Pathway: Vitamin B6 metabolism - Helicobacter pylori UM066
KEGG pathway hpyu00750
Organism: Helicobacter pylori UM066 (Prokaryotes > Bacteria > Campylobacterota > Helicobacter)
Projected from a reference pathway through KEGG orthologs, so not all of it need apply to this organism.
Class: Metabolism > Metabolism of cofactors and vitamins

[Reactions]
O-Phospho-4-hydroxy-L-threonine => 2-Amino-3-oxo-4-phosphonooxybutyrate. O-Phospho-4-hydroxy-L-threonine + NAD+ <=> 2-Amino-3-oxo-4-phosphonooxybutyrate + NADH + H+ (R05681, EC 1.1.1.262). Catalysed by 4-hydroxythreonine-4-phosphate dehydrogenase: pdxA (K751_07800).
2-Amino-3-oxo-4-phosphonooxybutyrate => 3-Amino-2-oxopropyl phosphate. 2-Amino-3-oxo-4-phosphonooxybutyrate <=> 3-Amino-2-oxopropyl phosphate + CO2 (R07406, EC 1.1.1.262). Catalysed by 4-hydroxythreonine-4-phosphate dehydrogenase: pdxA.
3-Amino-2-oxopropyl phosphate => Pyridoxine phosphate. 3-Amino-2-oxopropyl phosphate + 1-Deoxy-D-xylulose 5-phosphate <=> Pyridoxine phosphate + Orthophosphate + 2 H2O (R05838, EC 2.6.99.2). Catalysed by pyridoxine 5-phosphate synthase: K751_07805.
O-Phospho-4-hydroxy-L-threonine => 4-Hydroxy-L-threonine. O-Phospho-4-hydroxy-L-threonine + H2O <=> 4-Hydroxy-L-threonine + Orthophosphate (R05086, EC 4.2.3.1). Catalysed by threonine synthase: K751_07145.
